filtered-Reactions.tbl (DriesClose/Validation-PaRMMoSaHN): ethanol degradation IV
Organism: an organism or community that the file does not name
23 reactions and 2 genes.

reaction | equation | compartment | EC | gene rule | PMID
rxn00196_c0: 2,5-dioxopentanoate:NADP+ 5-oxidoreductase | H2O + NADP + 2,5-Dioxopentanoate <=> 2 H+ + 2-Oxoglutarate + NADPH | cytosol | 1.2.1.3, 1.1.1.70 | BCPNCO_18690 or BCPNCO_19415 | -
rxn00506_c0: Acetaldehyde:NAD+ oxidoreductase | H2O + NAD + Acetaldehyde => 2 H+ + NADH + Acetate | cytosol | 1.2.1.3, 1.1.1.70 | BCPNCO_18690 or BCPNCO_19415 | -
rxn00653_c0: 3-aminopropanal:NAD+ oxidoreductase | 2 H+ + NADH + beta-Alanine <=> H2O + NAD + 3-Aminopropanal | cytosol | 1.2.1.3, 1.1.1.70 | BCPNCO_18690 or BCPNCO_19415 | -
rxn01286_c0: D-Glyceraldehyde:NAD+ oxidoreductase | H2O + NAD + D-Glyceraldehyde => 2 H+ + NADH + Glycerate | cytosol | 1.2.1.3, 1.1.1.70 | BCPNCO_18690 or BCPNCO_19415 | -
rxn01459_c0: 4-Aminobutyraldehyde:NAD+ oxidoreductase | H2O + NADP + 4-Aminobutanal => 2 H+ + NADPH + GABA | cytosol | 1.2.1.3, 1.1.1.70 | BCPNCO_18690 or BCPNCO_19415 | -
rxn01851_c0: 4-aminobutanal:NAD+ 1-oxidoreductase | H2O + NAD + 4-Aminobutanal => 2 H+ + NADH + GABA | cytosol | 1.2.1.3, 1.1.1.70 | BCPNCO_18690 or BCPNCO_19415 | -
rxn01937_c0: Indole-3-acetaldehyde:NAD+ oxidoreductase | H2O + NAD + Indoleacetaldehyde <=> 2 H+ + NADH + Indoleacetate | cytosol | 1.2.1.3, 1.1.1.70 | BCPNCO_18690 or BCPNCO_19415 | -
rxn02106_c0: 2-Propyn-1-al:NAD+ oxidoreductase | H2O + NAD + 2-Propyn-1-al <=> 2 H+ + NADH + Propynoate | cytosol | 1.2.1.3, 1.1.1.70 | BCPNCO_18690 or BCPNCO_19415 | -
rxn02122_c0: D-Glucuronolactone:NAD+ oxidoreductase | 2 H2O + NAD + Glucurone => 3 H+ + NADH + D-Glucarate | cytosol | 1.2.1.3, 1.1.1.70 | BCPNCO_18690 or BCPNCO_19415 | -
rxn02350_c0: 4-Trimethylammoniobutanal:NAD+ 1-oxidoreductase | H2O + NAD + 4-Trimethylammoniobutanal <=> 2 H+ + NADH + gamma-butyrobetaine | cytosol | 1.2.1.3, 1.1.1.70 | BCPNCO_18690 or BCPNCO_19415 | -
rxn02364_c0: 3,4-Dihydroxyphenylacetaldehyde:NAD+ oxidoreductase | H2O + NAD + Protocatechuatealdehyde <=> 2 H+ + NADH + Homoprotocatechuate | cytosol | 1.2.1.3, 1.1.1.70 | BCPNCO_18690 or BCPNCO_19415 | -
rxn02729_c0: (S)-Methylmalonate semialdehyde:NAD+ oxidoreductase | H2O + NAD + 3-Oxo-2-methylpropanoate <=> 2 H+ + NADH + Methylmalonate | cytosol | 1.2.1.3, 1.1.1.70 | BCPNCO_18690 or BCPNCO_19415 | -
rxn02853_c0: Imidazole acetaldehyde:NAD+ oxidoreductase | H2O + NAD + Imidazole acetaldehyde <=> 2 H+ + NADH + 4-Imidazoleacetate | cytosol | 1.2.1.3, 1.1.1.70 | BCPNCO_18690 or BCPNCO_19415 | -
rxn03106_c0: 3alpha,7alpha-Dihydroxy-5beta-cholestan-26-al:NAD+ oxidoreductase | H2O + NAD + 3alpha,7alpha-Dihydroxy-5beta-cholestan-26-al <=> 2 H+ + NADH + 3alpha,7alpha-Dihydroxy-5beta-cholestanate | cytosol | 1.2.1.3, 1.1.1.70 | BCPNCO_18690 or BCPNCO_19415 | -
rxn03335_c0: 3,4-Dihydroxymandelaldehyde:NAD+ oxidoreductase | H2O + NAD + 3,4-Dihydroxymandelaldehyde <=> 2 H+ + NADH + Dihydroxymandelic acid | cytosol | 1.2.1.3, 1.1.1.70 | BCPNCO_18690 or BCPNCO_19415 | -
rxn03343_c0: 3-Methoxy-4-hydroxyphenylglycolaldehyde:NAD+ oxidoreductase | H2O + NAD + 3-Methoxy-4-hydroxyphenylglycolaldehyde <=> 2 H+ + NADH + Vanillylmandelic acid | cytosol | 1.2.1.3, 1.1.1.70 | BCPNCO_18690 or BCPNCO_19415 | -
rxn03354_c0: 5-Hydroxyindoleacetaldehyde:NAD+ oxidoreductase | H2O + NAD + 5-Hydroxyindoleacetaldehyde <=> 2 H+ + NADH + 5-Hydroxyindoleacetate | cytosol | 1.2.1.3, 1.1.1.70 | BCPNCO_18690 or BCPNCO_19415 | -
rxn03423_c0: N4-Acetylaminobutanal:NAD+ oxidoreductase | H2O + NAD + N4-Acetylaminobutanal <=> 2 H+ + NADH + 4-Acetamidobutanoate | cytosol | 1.2.1.3, 1.1.1.70 | BCPNCO_18690 or BCPNCO_19415 | -
rxn03598_c0: Chloroacetaldehyde:NAD+ oxidoreductase | H2O + NAD + 2-Chloroethanal <=> 2 H+ + NADH + Chloroacetic acid | cytosol | 1.2.1.3, 1.1.1.70 | BCPNCO_18690 or BCPNCO_19415 | -
rxn04234_c0: Aldehyde:NAD+ oxidoreductase | H2O + NAD + Perillaldehyde <=> 2 H+ + NADH + Perillic acid | cytosol | 1.2.1.3, 1.1.1.70 | BCPNCO_18690 or BCPNCO_19415 | -
rxn09975_c0: 1-octanal dehydrogenase (NAD+) | H2O + NAD + octanal <=> 2 H+ + NADH + octanoate | cytosol | 1.2.1.3, 1.1.1.70 | BCPNCO_18690 or BCPNCO_19415 | -
rxn19124_c0: fatty aldehyde dehydrogenase | H2O + NAD + 1-Octanal <=> 2 H+ + NADH + octanoate | cytosol | 1.2.1.3, 1.1.1.70 | BCPNCO_18690 or BCPNCO_19415 | -
rxn33160_c0: 3-Butyn-1-al:NAD+ oxidoreductase | H2O + NAD + 3-Butyn-1-al <=> 2 H+ + NADH + 3-Butynoate | cytosol | 1.2.1.3, 1.1.1.70 | BCPNCO_18690 or BCPNCO_19415 | -